Organism: Mus musculus
Category: Metabolic

Summary
A triglyceride (TG, triacylglycerol, TAG, or triacylglyceride) is an ester derived from glycerol and three fatty acids. Triglycerides are the main constituents of body fat in humans and other animals, as well as vegetable fat. They are also present in the blood to enable the bidirectional transference of adipose fat and blood glucose from the liver, and are a major component of human skin oils (Wikipedia). De novo biosynthesis of triglycerides is also known as the phosphatidic acid pathway, and it is mainly associated with the liver and adipose tissue. All membrane-localized enzymes are coloured dark green in the image. First, dihydroxyacetone phosphate (or glycerone phosphate) from glycolysis is used by the cytosolic enzyme glycerol-3-phosphate dehydrogenase [NAD(+)] to synthesize sn-glycerol 3-phosphate. Second, the mitochondrial outer membrane enzyme glycerol-3-phosphate acyltransferase esterifies an acyl-group to the sn-1 position of sn-glycerol 3-phosphate to form 1-acyl-sn-glycerol 3-phosphate (lysophosphatidic acid or LPA). The next three steps are localized to the endoplasmic reticulum membrane. The enzyme 1-acyl-sn-glycerol-3-phosphate acyltransferase converts LPA into phosphatidic acid (1,2-diacyl-sn-glycerol 3-phosphate) by esterifying an acyl-group to the sn-2 position of the glycerol backbone. Next, magnesium-dependent phosphatidate phosphatase catalyzes the conversion of phosphatidic acid into diacylglycerol. Last, the enzyme diacylglycerol O-acyltransferase synthesizes triacylglycerol from diacylglycerol and a fatty acyl-CoA.

Proteins
Diacylglycerol O-acyltransferase 1 (Dgat1, Q9Z2A7); Glycerol-3-phosphate acyltransferase 1, mitochondrial (Gpam, Q61586); Phosphatidate phosphatase LPIN1 (Lpin1, Q91ZP3); 1-acyl-sn-glycerol-3-phosphate acyltransferase beta (Agpat2, Q8K3K7); Glycerol-3-phosphate dehydrogenase [NAD(+)], cytoplasmic (Gpd1, P13707)

Metabolites
Coenzyme A; DG(18:1(9Z)/20:1(11Z)/0:0); Dihydroxyacetone phosphate; Glycerol 3-phosphate; Gondoyl-CoA; Hydrogen Ion; LPA(18:1(9Z)/0:0); Meadoyl-CoA; NAD; NADH; Oleoyl-CoA; PA(18:1(9Z)/20:1(11Z)); Phosphate; TG(18:1(9Z)/20:1(11Z)/20:3(5Z,8Z,11Z)); Water

Reactions
1. NADH + Dihydroxyacetone phosphate + Hydrogen Ion => NAD + Glycerol 3-phosphate; enzyme: Glycerol-3-phosphate dehydrogenase [NAD(+)], cytoplasmic (Gpd1)
2. Oleoyl-CoA + Glycerol 3-phosphate => Coenzyme A + LPA(18:1(9Z)/0:0); enzyme: Glycerol-3-phosphate acyltransferase 1, mitochondrial (Gpam)
3. Transport: LPA(18:1(9Z)/0:0) [Mitochondrial Outer Membrane] => LPA(18:1(9Z)/0:0) [Endoplasmic Reticulum Membrane]
4. LPA(18:1(9Z)/0:0) + Gondoyl-CoA => Coenzyme A + PA(18:1(9Z)/20:1(11Z)); enzyme: 1-acyl-sn-glycerol-3-phosphate acyltransferase beta (Agpat2)
5. Water + PA(18:1(9Z)/20:1(11Z)) => DG(18:1(9Z)/20:1(11Z)/0:0) + Phosphate; enzyme: Phosphatidate phosphatase LPIN1 (Lpin1)
6. DG(18:1(9Z)/20:1(11Z)/0:0) + Meadoyl-CoA => Coenzyme A + TG(18:1(9Z)/20:1(11Z)/20:3(5Z,8Z,11Z)); enzyme: Diacylglycerol O-acyltransferase 1 (Dgat1)

Linked pathways
Glycolysis via Dihydroxyacetone phosphate

Pathway: De Novo Triacylglycerol Biosynthesis TG(18:1(9Z)/20:1(11Z)/20:3(5Z,8Z,11Z)) (SMP0066492, PW067502)